SRR9222047.asm1 (Gibbons-Lab/2021_microbiome_course_data): Transport, Inner Membrane (part 1 of 2)
Organism: an organism or community that the file does not name
166 reactions and 95 genes.
The model file names no subsystems; reactions are grouped by the subsystem or pathway that their identifiers have in BiGG, VMH, KEGG or MetaCyc, so a group may be only a fragment of its pathway.

reaction | equation | compartment | EC | gene rule | PMID
12DGR120tipp: 1,2 diacylglycerol transport via flipping (periplasm to cytoplasm, n-C12:0) | 1,2-Diacyl-sn-glycerol (didodecanoyl, n-C12:0) [periplasm] => 1,2-Diacyl-sn-glycerol (didodecanoyl, n-C12:0) [cytosol] | several | - | - | -
12DGR140tipp: 1,2 diacylglycerol transport via flipping (periplasm to cytoplasm, n-C14:0) | 1,2-Diacyl-sn-glycerol (ditetradecanoyl, n-C14:0) [periplasm] => 1,2-Diacyl-sn-glycerol (ditetradecanoyl, n-C14:0) [cytosol] | several | - | - | -
12DGR141tipp: 1,2 diacylglycerol transport via flipping (periplasm to cytoplasm, n-C14:1) | 1,2-Diacyl-sn-glycerol (ditetradec-7-enoyl, n-C14:1) [periplasm] => 1,2-Diacyl-sn-glycerol (ditetradec-7-enoyl, n-C14:1) [cytosol] | several | - | - | -
12DGR160tipp: 1,2 diacylglycerol transport via flipping (periplasm to cytoplasm, n-C16:0) | 1,2-Diacyl-sn-glycerol (dihexadecanoyl, n-C16:0) [periplasm] => 1,2-Diacyl-sn-glycerol (dihexadecanoyl, n-C16:0) [cytosol] | several | - | - | -
12DGR161tipp: 1,2 diacylglycerol transport via flipping (periplasm to cytoplasm, n-C16:1) | 1,2-Diacyl-sn-glycerol (dihexadec-9-enoyl, n-C16:1) [periplasm] => 1,2-Diacyl-sn-glycerol (dihexadec-9-enoyl, n-C16:1) [cytosol] | several | - | - | -
12DGR180tipp: 1,2 diacylglycerol transport via flipping (periplasm to cytoplasm, n-C18:0) | 1,2-Diacyl-sn-glycerol (dioctadecanoyl, n-C18:0) [periplasm] => 1,2-Diacyl-sn-glycerol (dioctadecanoyl, n-C18:0) [cytosol] | several | - | - | -
12DGR181tipp: 1,2 diacylglycerol transport via flipping (periplasm to cytoplasm, n-C18:1) | 1,2-Diacyl-sn-glycerol (dioctadec-11-enoyl, n-C18:1) [periplasm] => 1,2-Diacyl-sn-glycerol (dioctadec-11-enoyl, n-C18:1) [cytosol] | several | - | - | -
14GLUCANabcpp: 1,4-alpha-D-glucan transport via ABC system (periplasm) | 1,4-alpha-D-glucan [periplasm] + ATP [cytosol] + H2O [cytosol] => 1,4-alpha-D-glucan [cytosol] + ADP [cytosol] + H+ [cytosol] + Phosphate [cytosol] | several | - | k141_7_160 | -
2AGPA120tipp: 2-Acyl-sn-glycero-3-phosphatidate (n-C12:0) transporter via facilitated diffusion (periplasm) | 2-dodecanoyl-sn-glycerol 3-phosphate [periplasm] => 2-dodecanoyl-sn-glycerol 3-phosphate [cytosol] | several | - | - | -
2AGPA141tipp: 2-Acyl-sn-glycero-3-phosphatidate (n-C14:1) transporter via facilitated diffusion (periplasm) | 2-tetradec-7-enoyl-sn-glycerol 3-phosphate [periplasm] => 2-tetradec-7-enoyl-sn-glycerol 3-phosphate [cytosol] | several | - | - | -
2AGPE120tipp: 2-Acyl-sn-glycero-3-phosphoethanolamine (n-C12:0) transporter via facilitated diffusion (periplasm) | 2-Acyl-sn-glycero-3-phosphoethanolamine (n-C12:0) [periplasm] => 2-Acyl-sn-glycero-3-phosphoethanolamine (n-C12:0) [cytosol] | several | - | - | -
2AGPE140tipp: 2-Acyl-sn-glycero-3-phosphoethanolamine (n-C14:0) transporter via facilitated diffusion (periplasm) | 2-Acyl-sn-glycero-3-phosphoethanolamine (n-C14:0) [periplasm] => 2-Acyl-sn-glycero-3-phosphoethanolamine (n-C14:0) [cytosol] | several | - | - | -
2AGPE141tipp: 2-Acyl-sn-glycero-3-phosphoethanolamine (n-C14:1) transporter via facilitated diffusion (periplasm) | 2-Acyl-sn-glycero-3-phosphoethanolamine (n-C14:1) [periplasm] => 2-Acyl-sn-glycero-3-phosphoethanolamine (n-C14:1) [cytosol] | several | - | - | -
2AGPE160tipp: 2-Acyl-sn-glycero-3-phosphoethanolamine (n-C16:0) transporter via facilitated diffusion (periplasm) | 2-Acyl-sn-glycero-3-phosphoethanolamine (n-C16:0) [periplasm] => 2-Acyl-sn-glycero-3-phosphoethanolamine (n-C16:0) [cytosol] | several | - | - | -
2AGPE161tipp: 2-Acyl-sn-glycero-3-phosphoethanolamine (n-C16:1) transporter via facilitated diffusion (periplasm) | 2-Acyl-sn-glycero-3-phosphoethanolamine (n-C16:1) [periplasm] => 2-Acyl-sn-glycero-3-phosphoethanolamine (n-C16:1) [cytosol] | several | - | - | -
2AGPE180tipp: 2-Acyl-sn-glycero-3-phosphoethanolamine (n-C18:0) transporter via facilitated diffusion (periplasm) | 2-Acyl-sn-glycero-3-phosphoethanolamine (n-C18:0) [periplasm] => 2-Acyl-sn-glycero-3-phosphoethanolamine (n-C18:0) [cytosol] | several | - | - | -
2AGPE181tipp: 2-Acyl-sn-glycero-3-phosphoethanolamine (n-C18:1) transporter via facilitated diffusion (periplasm) | 2-Acyl-sn-glycero-3-phosphoethanolamine (n-C18:1) [periplasm] => 2-Acyl-sn-glycero-3-phosphoethanolamine (n-C18:1) [cytosol] | several | - | - | -
2AGPG120tipp: 2-Acyl-sn-glycero-3-phosphoglycerol (n-C12:0) transporter via facilitated diffusion (periplasm) | 2-Acyl-sn-glycero-3-phosphoglycerol (n-C12:0) [periplasm] => 2-Acyl-sn-glycero-3-phosphoglycerol (n-C12:0) [cytosol] | several | - | - | -
2AGPG161tipp: 2-Acyl-sn-glycero-3-phosphoglycerol (n-C16:1) transporter via facilitated diffusion (periplasm) | 2-Acyl-sn-glycero-3-phosphoglycerol (n-C16:1) [periplasm] => 2-Acyl-sn-glycero-3-phosphoglycerol (n-C16:1) [cytosol] | several | - | - | -
ACGAptspp: N-Acetyl-D-glucosamine transport via PEP:Pyr PTS  (periplasm) | N-Acetyl-D-glucosamine [periplasm] + Phosphoenolpyruvate [cytosol] => N-Acetyl-D-glucosamine 6-phosphate [cytosol] + Pyruvate [cytosol] | several | - | k141_49_157 or (k141_35_410 and k141_49_157) | -
ACMANAptspp: N-acetyl-D-mannosamine transport via PTS  (periplasm) | N-Acetyl-D-mannosamine [periplasm] + Phosphoenolpyruvate [cytosol] => N-Acetyl-D-mannosamine 6-phosphate [cytosol] + Pyruvate [cytosol] | several | - | (k141_49_40 and k141_49_41 and k141_49_42) or (k141_35_410 and k141_49_40 and k141_49_41 and k141_49_42) | -
ADEt2rpp: Adenine transport via proton symport (reversible) (periplasm) | Adenine [periplasm] + H+ [periplasm] => Adenine [cytosol] + H+ [cytosol] | several | - | k141_49_33 | -
ALAALAabcpp: D-alanyl-D-alanine (DalaDala) transport via ABC system (periplasm) | D-Alanyl-D-alanine [periplasm] + ATP [cytosol] + H2O [cytosol] => ADP [cytosol] + D-Alanyl-D-alanine [cytosol] + H+ [cytosol] + Phosphate [cytosol] | several | - | k141_13_38 or k141_49_160 or (k141_13_38 and k141_49_160) or (k141_13_36 and k141_13_38 and k141_58_3) or (k141_13_35 and k141_13_36 and k141_13_38 and k141_13_39) or (k141_13_36 and k141_13_38 and k141_13_39 and k141_58_3) or (k141_13_36 and k141_13_38 and k141_25_16 and k141_58_3) | -
ALAabcpp: L-alanine transport via ABC system (periplasm) | L-Alanine [periplasm] + ATP [cytosol] + H2O [cytosol] => ADP [cytosol] + L-Alanine [cytosol] + H+ [cytosol] + Phosphate [cytosol] | several | - | k141_49_10 and k141_49_7 and k141_49_8 and k141_49_9 | -
ALAt2pp: L-alanine transport in via proton symport (periplasm) | L-Alanine [periplasm] + H+ [periplasm] => L-Alanine [cytosol] + H+ [cytosol] | several | - | k141_35_144 | -
ALAt4pp: L-alanine transport in via sodium symport (periplasm) | L-Alanine [periplasm] + Sodium [periplasm] => L-Alanine [cytosol] + Sodium [cytosol] | several | - | k141_7_127 | -
ARBTptspp: Arbutin transport via PEP:Pyr PTS (periplasm) | Arbutin [periplasm] + Phosphoenolpyruvate [cytosol] => Arbutin 6-phosphate [cytosol] + Pyruvate [cytosol] | several | - | k141_35_410 or (k141_29_30 and k141_35_410) or (k141_35_146 and k141_35_410) | -
ASPabcpp: L-aspartate transport via ABC system (periplasm) | L-Aspartate [periplasm] + ATP [cytosol] + H2O [cytosol] => ADP [cytosol] + L-Aspartate [cytosol] + H+ [cytosol] + Phosphate [cytosol] | several | 3.6.3.21 | (k141_19_2 and k141_32_1 and k141_35_233) or (k141_19_2 and k141_32_1 and k141_35_234) or (k141_32_2 and k141_32_3 and k141_35_233) or (k141_13_82 and k141_19_2 and k141_32_1 and k141_35_234) or (k141_13_83 and k141_19_2 and k141_32_1 and k141_35_233) or (k141_19_2 and k141_32_1 and k141_35_233 and k141_35_234) | -
ASPtpp: L-aspartate uptake via facillitated diffusion | L-Aspartate [periplasm] <=> L-Aspartate [cytosol] | several | - | k141_35_325 | -
ASPt2_2pp: Aspartate transport via proton symport (2 H) (periplasm) | L-Aspartate [periplasm] + 2 H+ [periplasm] => L-Aspartate [cytosol] + 2 H+ [cytosol] | several | - | k141_49_60 | -
BALAt2pp: Beta-alanine transport in via proton symport (periplasm) | Beta-Alanine [periplasm] + H+ [periplasm] => Beta-Alanine [cytosol] + H+ [cytosol] | several | - | k141_35_144 | -
BCT1_syn: Bicarbonate transport via ABC system (periplasm) | ATP [cytosol] + H2O [cytosol] + Bicarbonate [periplasm] => ADP [cytosol] + H+ [cytosol] + Bicarbonate [cytosol] + Phosphate [cytosol] | several | - | k141_36_32 and k141_49_145 | -
CA2abcpp: Calcium transport via ABC system (periplasm) | ATP [cytosol] + Calcium [periplasm] + H2O [cytosol] => ADP [cytosol] + Calcium [cytosol] + H+ [cytosol] + Phosphate [cytosol] | several | 3.6.3.8 | k141_27_16 or k141_43_11 or k141_49_20 | -
CELBpts: Cellobiose transport via PEPPyr PTS | Cellobiose [extracellular space] + Phosphoenolpyruvate [cytosol] => 6-Phospho-beta-D-glucosyl-(1,4)-D-glucose [cytosol] + Pyruvate [cytosol] | several | - | k141_35_410 or (k141_35_146 and k141_35_410) or (k141_35_409 and k141_35_410) or (k141_29_15 and k141_29_17 and k141_35_410) or (k141_29_15 and k141_35_409 and k141_35_410) or (k141_29_15 and k141_29_17 and k141_35_409 and k141_35_410) or (k141_29_15 and k141_29_19 and k141_35_409 and k141_35_410) | -
CGLYabcpp: L-Cysteinylglycine (Cys-Gly) transport via ABC system (periplasm) | ATP [cytosol] + Cys Gly [periplasm] + H2O [cytosol] => ADP [cytosol] + Cys Gly [cytosol] + H+ [cytosol] + Phosphate [cytosol] | several | - | (k141_13_36 and k141_13_38 and k141_58_3) or (k141_13_35 and k141_13_36 and k141_13_38 and k141_13_39) or (k141_13_36 and k141_13_38 and k141_13_39 and k141_58_3) or (k141_13_36 and k141_13_38 and k141_25_16 and k141_58_3) | -
CHTBSptspp: Chitobiose transport via PEP:Pyr PTS (periplasm) | N,N'-diacetylchitobiose [periplasm] + Phosphoenolpyruvate [cytosol] => Diacetylchitobiose-6-phosphate [cytosol] + Pyruvate [cytosol] | several | - | k141_35_410 or (k141_29_15 and k141_29_17 and k141_35_410) | -
CO2tpp: CO2 transporter via diffusion (periplasm) | CO2 [periplasm] <=> CO2 [cytosol] | several | - | none (spontaneous) | -
CUabcpp: Copper transport via ABC system (periplasm) | ATP [cytosol] + Copper [periplasm] + H2O [cytosol] => ADP [cytosol] + Copper [cytosol] + H+ [cytosol] + Phosphate [cytosol] | several | 3.6.3.4 | k141_51_17 or (k141_49_159 and k141_49_160) | -
DALAabcpp: D-alanine transport via ABC peptide transporter | D-Alanine [periplasm] + ATP [cytosol] + H2O [cytosol] => ADP [cytosol] + D-Alanine [cytosol] + H+ [cytosol] + Phosphate [cytosol] | several | - | k141_49_10 and k141_49_7 and k141_49_8 | -
DALAt2pp: D-alanine transport in via proton symport (periplasm) | D-Alanine [periplasm] + H+ [periplasm] => D-Alanine [cytosol] + H+ [cytosol] | several | - | k141_35_144 | -
DAPabcpp: M-diaminopimelic acid ABC transport (periplasm) | Meso-2,6-Diaminoheptanedioate [periplasm] + ATP [cytosol] + H2O [cytosol] => Meso-2,6-Diaminoheptanedioate [cytosol] + ADP [cytosol] + H+ [cytosol] + Phosphate [cytosol] | several | - | k141_13_74 | -
DSERt2pp: D-serine transport in via proton symport (periplasm) | H+ [periplasm] + D-Serine [periplasm] => H+ [cytosol] + D-Serine [cytosol] | several | - | k141_35_144 | -
FACOAL40t2pp: Fatty-acid--CoA ligase (butanoate transport via vectoral Co-A coupling) | ATP [cytosol] + Butyrate (n-C4:0) [periplasm] + CoA [cytosol] + H+ [periplasm] => AMP [cytosol] + Butanoyl-CoA [cytosol] + H+ [cytosol] + Diphosphate [cytosol] | several | - | k141_44_6 | -
FE2Gabcpp: Iron (II) transport via ABC system (GTP) (periplasm) | Fe2+ [periplasm] + GTP [cytosol] + H2O [cytosol] => Fe2+ [cytosol] + GDP [cytosol] + H+ [cytosol] + Phosphate [cytosol] | several | - | k141_35_236 | -
FE3Gabcpp: Iron (III) transport via ABC system (GTP) (periplasm) | Iron (Fe3+) [periplasm] + GTP [cytosol] + H2O [cytosol] => Iron (Fe3+) [cytosol] + GDP [cytosol] + H+ [cytosol] + Phosphate [cytosol] | several | - | k141_35_236 | -
FEENTER2tpp: Enterochelin transport2 via ABC system periplasm | ATP [cytosol] + Enterochelin [cytosol] + H2O [cytosol] => ADP [cytosol] + Enterochelin [periplasm] + H+ [cytosol] + Phosphate [cytosol] | several | - | k141_35_169 or k141_35_51 | -
FOAMtrpp: Formamide transport | Formamide [cytosol] <=> Formamide [periplasm] | several | - | - | -
FRUpts2pp: Fructose transport via PEP:Pyr PTS (f6p generating) (periplasm) | D-Fructose [periplasm] + Phosphoenolpyruvate [cytosol] => D-Fructose 6-phosphate [cytosol] + Pyruvate [cytosol] | several | - | (k141_49_40 and k141_49_41 and k141_49_42) or (k141_35_410 and k141_49_40 and k141_49_41 and k141_49_42) | -
FRUptspp: D-fructose transport via PEP:Pyr PTS (periplasm) | D-Fructose [periplasm] + Phosphoenolpyruvate [cytosol] => D-Fructose 1-phosphate [cytosol] + Pyruvate [cytosol] | several | - | k141_35_26 or (k141_35_26 and k141_35_410) | -
FUMt1pp: Fumarate transport via diffusion in (periplasm) | Fumarate [periplasm] <=> Fumarate [cytosol] | several | - | k141_35_325 | -
FUMt2_2pp: Fumarate transport via proton symport (2 H) (periplasm) | Fumarate [periplasm] + 2 H+ [periplasm] => Fumarate [cytosol] + 2 H+ [cytosol] | several | - | k141_49_60 | -
GALabcpp: D-galactose transport via ABC system (periplasm) | ATP [cytosol] + D-Galactose [periplasm] + H2O [cytosol] => ADP [cytosol] + D-Galactose [cytosol] + H+ [cytosol] + Phosphate [cytosol] | several | 3.6.3.17 | k141_49_160 or k141_7_22 | -
GAMptspp: D-glucosamine transport via PEP:Pyr PTS (periplasm) | D-Glucosamine [periplasm] + Phosphoenolpyruvate [cytosol] => D-Glucosamine 6-phosphate [cytosol] + Pyruvate [cytosol] | several | - | (k141_49_40 and k141_49_41 and k141_49_42) or (k141_35_410 and k141_49_40 and k141_49_41 and k141_49_42) | -
GLCptspp: D-glucose transport via PEP:Pyr PTS (periplasm) | D-Glucose [periplasm] + Phosphoenolpyruvate [cytosol] => D-Glucose 6-phosphate [cytosol] + Pyruvate [cytosol] | several | - | k141_35_410 or k141_49_157 or (k141_35_410 and k141_49_157) or (k141_49_40 and k141_49_41 and k141_49_42) or (k141_35_410 and k141_49_40 and k141_49_41 and k141_49_42) | -
GLNabcpp: L-glutamine transport via ABC system (periplasm) | ATP [cytosol] + L-Glutamine [periplasm] + H2O [cytosol] => ADP [cytosol] + L-Glutamine [cytosol] + H+ [cytosol] + Phosphate [cytosol] | several | 3.6.3.21 | (k141_13_82 and k141_13_83) or (k141_13_82 and k141_35_234) or (k141_13_74 and k141_13_82 and k141_35_234) | -
GLUABUTt7pp: 4-aminobutyrate/glutamate antiport (periplasm) | 4-Aminobutanoate [cytosol] + L-Glutamate [periplasm] <=> 4-Aminobutanoate [periplasm] + L-Glutamate [cytosol] | several | - | - | -
GLUabcpp: L-glutamate transport via ABC system (periplasm) | ATP [cytosol] + L-Glutamate [periplasm] + H2O [cytosol] => ADP [cytosol] + L-Glutamate [cytosol] + H+ [cytosol] + Phosphate [cytosol] | several | 3.6.3.21 | (k141_19_2 and k141_32_1 and k141_35_233) or (k141_19_2 and k141_32_1 and k141_35_234) or (k141_32_2 and k141_32_3 and k141_35_233) or (k141_13_82 and k141_19_2 and k141_32_1 and k141_35_234) or (k141_13_83 and k141_19_2 and k141_32_1 and k141_35_233) or (k141_19_2 and k141_32_1 and k141_35_233 and k141_35_234) | -
GLYC3Pabcpp: Sn-Glycerol 3-phosphate transport via ABC system (periplasm) | ATP [cytosol] + Glycerol 3-phosphate [periplasm] + H2O [cytosol] => ADP [cytosol] + Glycerol 3-phosphate [cytosol] + H+ [cytosol] + Phosphate [cytosol] | several | 3.6.3.20 | k141_7_160 | -
GLYCtpp: Glycerol transport via channel (periplasm) | Glycerol [cytosol] <=> Glycerol [periplasm] | several | - | none (spontaneous) | -
GLYt2pp: Glycine transport in via proton symport (periplasm) | Glycine [periplasm] + H+ [periplasm] => Glycine [cytosol] + H+ [cytosol] | several | - | k141_35_144 or k141_44_49 | -
GLYt4pp: Glycine transport in via sodium symport (periplasm) | Glycine [periplasm] + Sodium [periplasm] => Glycine [cytosol] + Sodium [cytosol] | several | - | k141_7_127 | -
GUAt2pp: Guanine transport in via proton symport (periplasm) | Guanine [periplasm] + H+ [periplasm] => Guanine [cytosol] + H+ [cytosol] | several | - | k141_0_28 or k141_49_33 | -
GUAtpp: Guanine transport via diffusion (periplasm) | Guanine [periplasm] <=> Guanine [cytosol] | several | - | k141_49_33 | -
H2CO3_NAt_syn: Bicarbonate transport (Na/HCO3 cotransport periplasme) | Bicarbonate [periplasm] + Sodium [periplasm] => Bicarbonate [cytosol] + Sodium [cytosol] | several | - | k141_35_325 | -
H2Otpp: H2O transport via diffusion (periplasm) | H2O [periplasm] <=> H2O [cytosol] | several | - | none (spontaneous) | -
HISabcpp: L-histidine transport via ABC system (periplasm) | ATP [cytosol] + H2O [cytosol] + L-Histidine [periplasm] => ADP [cytosol] + H+ [cytosol] + L-Histidine [cytosol] + Phosphate [cytosol] | several | 3.6.3.21 | (k141_49_175 and k141_7_122) or (k141_13_83 and k141_51_20 and k141_7_122) or (k141_32_2 and k141_32_3 and k141_35_233) or (k141_49_175 and k141_51_20 and k141_7_122) or (k141_13_83 and k141_49_174 and k141_51_20 and k141_7_122) or (k141_49_10 and k141_49_7 and k141_49_8 and k141_49_9) | -
HISt2rpp: L-histidine reversible transport via proton symport (periplasm) | H+ [periplasm] + L-Histidine [periplasm] => H+ [cytosol] + L-Histidine [cytosol] | several | - | k141_35_144 | -
HXANt2pp: Hypoxanthine transport in via proton symport (periplasm) | H+ [periplasm] + Hypoxanthine [periplasm] => H+ [cytosol] + Hypoxanthine [cytosol] | several | - | k141_49_33 | -
HYXNtpp: Hypoxanthine transport (periplasm) | Hypoxanthine [periplasm] <=> Hypoxanthine [cytosol] | several | - | k141_49_33 | -
ILEabcpp: L-isoleucine transport via ABC system (periplasm) | ATP [cytosol] + H2O [cytosol] + L-Isoleucine [periplasm] => ADP [cytosol] + H+ [cytosol] + L-Isoleucine [cytosol] + Phosphate [cytosol] | several | - | (k141_32_2 and k141_32_3 and k141_35_233) or (k141_49_10 and k141_49_7 and k141_49_8) or (k141_49_10 and k141_49_7 and k141_49_8 and k141_49_9) or (k141_49_11 and k141_49_7 and k141_49_8 and k141_49_9) | -
ILEt2rpp: L-isoleucine reversible transport via proton symport (periplasm) | H+ [periplasm] + L-Isoleucine [periplasm] => H+ [cytosol] + L-Isoleucine [cytosol] | several | - | k141_0_33 | -
LEUabcpp: L-leucine transport via ABC system (periplasm) | ATP [cytosol] + H2O [cytosol] + L-Leucine [periplasm] => ADP [cytosol] + H+ [cytosol] + L-Leucine [cytosol] + Phosphate [cytosol] | several | - | (k141_32_2 and k141_32_3 and k141_35_233) or (k141_49_10 and k141_49_7 and k141_49_8) or (k141_49_10 and k141_49_7 and k141_49_8 and k141_49_9) or (k141_49_11 and k141_49_7 and k141_49_8 and k141_49_9) | -
LEUt2rpp: L-leucine reversible transport via proton symport (periplasm) | H+ [periplasm] + L-Leucine [periplasm] => H+ [cytosol] + L-Leucine [cytosol] | several | - | k141_0_33 | -
MALDt2_2pp: D-Malate transport via proton symport (2 H) (periplasm) | 2 H+ [periplasm] + D-Malate [periplasm] => 2 H+ [cytosol] + D-Malate [cytosol] | several | - | k141_49_60 | -
MALTHXabcpp: Maltohexaose transport via ABC system (periplasm) | ATP [cytosol] + H2O [cytosol] + Maltohexaose [periplasm] => ADP [cytosol] + H+ [cytosol] + Maltohexaose [cytosol] + Phosphate [cytosol] | several | - | k141_7_160 | -
MALTabcpp: Maltose transport via ABC system (periplasm) | ATP [cytosol] + H2O [cytosol] + Maltose [periplasm] => ADP [cytosol] + H+ [cytosol] + Maltose [cytosol] + Phosphate [cytosol] | several | 3.6.3.19 | k141_7_160 | -
MALTptspp: Maltose transport via PEP:Pyr PTS (periplasm) | Maltose [periplasm] + Phosphoenolpyruvate [cytosol] => Maltose 6'-phosphate [cytosol] + Pyruvate [cytosol] | several | - | k141_35_410 or (k141_35_410 and k141_49_157) | -
MALt2_2pp: Malate transport via proton symport (2 H) (periplasm) | 2 H+ [periplasm] + L-Malate [periplasm] => 2 H+ [cytosol] + L-Malate [cytosol] | several | - | k141_49_60 | -
MANptspp: D-mannose transport via PEP:Pyr PTS (periplasm) | D-Mannose [periplasm] + Phosphoenolpyruvate [cytosol] => D-Mannose 6-phosphate [cytosol] + Pyruvate [cytosol] | several | - | (k141_49_40 and k141_49_41 and k141_49_42) or (k141_35_410 and k141_49_40 and k141_49_41 and k141_49_42) | -
MEOHtrpp: Methanol reversible transport via diffusion (periplasm) | Methanol [periplasm] <=> Methanol [cytosol] | several | - | none (spontaneous) | -
METabcpp: L-methionine transport via ABC system (periplasm) | ATP [cytosol] + H2O [cytosol] + L-Methionine [periplasm] => ADP [cytosol] + H+ [cytosol] + L-Methionine [cytosol] + Phosphate [cytosol] | several | - | (k141_49_61 and k141_49_62) or (k141_32_2 and k141_32_3 and k141_35_233) or (k141_49_61 and k141_49_62 and k141_49_64) | -
MMETt2pp: S-methylmethionine permease (periplasm) | H+ [periplasm] + S-Methyl-L-methionine [periplasm] => H+ [cytosol] + S-Methyl-L-methionine [cytosol] | several | - | k141_35_212 | -
MNt2pp: Manganese (Mn+2) transport in via proton symport (periplasm) | H+ [periplasm] + Manganese [periplasm] => H+ [cytosol] + Manganese [cytosol] | several | - | k141_35_346 or (k141_35_376 and k141_35_377 and k141_35_378) | -
NH4t4pp: Ammonium transport out via K+ antiport (periplasm) | Potassium [cytosol] + Ammonium [periplasm] => Potassium [periplasm] + Ammonium [cytosol] | several | - | k141_35_130 | -
ORNabcpp: Ornithine transport via ABC system (periplasm) | ATP [cytosol] + H2O [cytosol] + Ornithine [periplasm] => ADP [cytosol] + H+ [cytosol] + Ornithine [cytosol] + Phosphate [cytosol] | several | 3.6.3.21 | k141_49_175 or (k141_13_74 and k141_49_175 and k141_7_123) or (k141_13_83 and k141_51_20 and k141_7_122) or (k141_49_175 and k141_51_20 and k141_7_122) or (k141_13_83 and k141_49_174 and k141_51_20 and k141_7_122) or (k141_29_54 and k141_51_22 and k141_7_51 and k141_7_53) | -
PA140abcpp: Phosphatidate transport via ABC system (n-C14:0, periplasm) | ATP [cytosol] + H2O [cytosol] + 1,2-ditetradecanoyl-sn-glycerol 3-phosphate [cytosol] => ADP [cytosol] + H+ [cytosol] + 1,2-ditetradecanoyl-sn-glycerol 3-phosphate [periplasm] + Phosphate [cytosol] | several | - | k141_35_169 or k141_44_7 | -